Methane metabolism in Roseiflexus sp. (strain RS-1)
Subsystem of Path2Models BMID000000140693, a genome-scale metabolic model of Roseiflexus sp. (strain RS-1). It holds 35 reactions and 84 genes.
The model assigns no subsystems; reactions are grouped by the KEGG pathway of their KEGG reaction, so a group may be only a fragment of its pathway. Arrows are two-way because the pipeline did not curate directions.

reaction | equation | compartment | EC | gene rule | PMID
MNXR2184_i: D-fructose-1,6-bisphosphate D-glyceraldehyde-3-phosphate-lyase (glycerone-phosphate-forming) | D-fructofuranose 1,6-bisphosphate(4-) <-> D-glyceraldehyde 3-phosphate + glycerone phosphate | intracellular | 4.1.2.13 | RoseRS_2049 | -
MNXR1537_i: ATP:glycerone phosphotransferase | H(+) + ADP + glycerone phosphate <-> ATP + glycerone | intracellular | 2.7.1.29 | RoseRS_1766 or RoseRS_1767 or RoseRS_3297 or RoseRS_3298 or MetaCyc_GH5Z_1791_MONOMER or MetaCyc_GH5Z_3340_MONOMER or MetaCyc_GH5Z_1790_MONOMER or MetaCyc_GH5Z_3339_MONOMER | -
MNXR39694_i: ATP:D-fructose-6-phosphate 1-phosphotransferase | H(+) + D-fructofuranose 1,6-bisphosphate(4-) + ADP <-> ATP + beta-D-fructofuranose 6-phosphate(2-) | intracellular | 2.7.1.11 | RoseRS_1829 or RoseRS_1831 or RoseRS_2734 or RoseRS_2049 or RoseRS_4129 or RoseRS_4187 or MetaCyc_GH5Z_1855_MONOMER or MetaCyc_GH5Z_1857_MONOMER or MetaCyc_GH5Z_2770_MONOMER | -
MNXR39683_i: D-Fructose-1,6-bisphosphate 1-phosphohydrolase | H2O + D-fructofuranose 1,6-bisphosphate(4-) <-> beta-D-fructofuranose 6-phosphate(2-) + phosphate | intracellular | 3.1.3.11 | RoseRS_2049 or RoseRS_4129 or RoseRS_4187 or RoseRS_1829 or RoseRS_1831 or RoseRS_2734 or MetaCyc_GH5Z_4181_MONOMER or MetaCyc_GH5Z_4239_MONOMER | -
MNXR32268_i: 3-Phosphoserine:2-oxoglutarate aminotransferase | 2-oxoglutarate + O-phospho-L-serine <-> 3-phospho-hydroxypyruvate + L-glutamate | intracellular | 2.6.1.52 | RoseRS_2214 or MetaCyc_GH5Z_2244_MONOMER | -
MNXR4184_i: 3-Phospho-D-glycerate:NAD+ 2-oxidoreductase | H(+) + NADH(2-) + 3-phospho-hydroxypyruvate <-> 3-phospho-D-glycerate + NAD(+) | intracellular | 1.1.1.95 | RoseRS_0271 or MetaCyc_GH5Z_273_MONOMER | -
MNXR4195_i: 2-Phospho-D-glycerate 2,3-phosphomutase | 3-phospho-D-glycerate <-> 2-phospho-D-glycerate | intracellular | 5.4.2.1, 5.4.2.4 | RoseRS_0008 or RoseRS_0822 or RoseRS_1012 or RoseRS_1599 or RoseRS_1699 or RoseRS_4586 or MetaCyc_GH5Z_8_MONOMER or MetaCyc_GH5Z_247_MONOMER or MetaCyc_GH5Z_1025_MONOMER or MetaCyc_GH5Z_1621_MONOMER or MetaCyc_GH5Z_1723_MONOMER or MetaCyc_GH5Z_4640_MONOMER or MetaCyc_GH5Z_832_MONOMER | -
MNXR1898_i: 2-phospho-D-glycerate hydro-lyase (phosphoenolpyruvate-forming) | H2O + phosphoenolpyruvate <-> 2-phospho-D-glycerate | intracellular | 4.2.1.11 | RoseRS_4532 or MetaCyc_GH5Z_4585_MONOMER | -
MNXR2757_i: ATP:(R)-glycerate 2-phosphotransferase | H(+) + 2-phospho-D-glycerate + ADP <-> D-glycerate + ATP | intracellular | 2.7.1.165, 2.7.1.31 | MetaCyc_GH5Z_2026_MONOMER | -
MNXR2769_i: D-Glycerate:NAD+ 2-oxidoreductase | H(+) + NADH(2-) + 3-hydroxypyruvate <-> D-glycerate + NAD(+) | intracellular | 1.1.1.26, 1.1.1.29, 1.1.1.79, 1.1.1.81 | RoseRS_1997 or RoseRS_0216 | -
MNXR3464_i: (S)-malate:NAD+ oxidoreductase | H(+) + NADH(2-) + oxaloacetate <-> NAD(+) + (S)-malate | intracellular | 1.1.1.299, 1.1.1.37, 1.1.1.38 | RoseRS_0253 or MetaCyc_GH5Z_703_MONOMER | -
MNXR9750_i: (S)-Malate:CoA ligase (ADP-forming) | CoA + ATP + (S)-malate <-> (S)-malyl-CoA + ADP + phosphate | intracellular | 6.2.1.9 | RoseRS_4175 or RoseRS_4176 or MetaCyc_GH5Z_3292_MONOMER | -
MNXR7109_i: (3S)-3-carboxy-3-hydroxypropanoyl-CoA glyoxylate-lyase (acetyl-CoA-forming) | acetyl-CoA(4-) + glyoxylate <-> (S)-malyl-CoA | intracellular | 4.1.3.24 | RoseRS_4173 or MetaCyc_GH5Z_4225_MONOMER | -
MNXR2200_i: Formate:NAD+ oxidoreductase | formate + NAD(+) <-> NADH(2-) + CO(2) | intracellular | 1.2.1.2 | MetaCyc_GH5Z_4068_MONOMER or MetaCyc_GH5Z_1819_MONOMER | -
MNXR4381_i: phosphate:oxaloacetate carboxy-lyase (adding phosphate;phosphoenolpyruvate-forming) | H(+) + oxaloacetate + phosphate <-> CO(2) + H2O + phosphoenolpyruvate | intracellular | 4.1.1.31 | RoseRS_2753 or RoseRS_3110 or RoseRS_2496 | -
MNXR8397_i: carbon-monoxide,water:ferredoxin oxidoreductase | CO(2) + reduced ferredoxin <-> oxidized ferredoxin + H2O + carbon monoxide(1+) | intracellular | 1.2.7.4 | RoseRS_0340 or RoseRS_0342 | -
MNXR18594_i: carbon monoxide dehydrogenase/acetyl-CoA synthase (CODH/ACS) | H(+) + acetyl-CoA(4-) + 5,6,7,8-tetrahydromethanopterin(3-) <-> CoA + 5-methyl-5,6,7,8-tetrahydromethanopterin + carbon monoxide(1+) | intracellular | 1.2.7.4, 1.2.99.2, 2.1.1.245, 2.3.1.-, 2.3.1.169 | RoseRS_0340 or RoseRS_0342 | -
MNXR56605_i: pyruvate:ferredoxin 2-oxidoreductase (CoA-acetylating) | H(+) + CO(2) + reduced ferredoxin + acetyl-CoA(4-) <-> CoA + oxidized ferredoxin + pyruvate | intracellular | 1.2.7.-, 1.2.7.1 | RoseRS_1213 or RoseRS_1726 or RoseRS_1727 or RoseRS_1728 or RoseRS_2952 or RoseRS_3003 or MetaCyc_GH5Z_1387_MONOMER | -
MNXR4414_i: ATP:pyruvate,water phosphotransferase | H2O + pyruvate + ATP <-> 2 H(+) + AMP + phosphoenolpyruvate + phosphate | intracellular | 2.7.9.2 | RoseRS_1428 | -
MNXR56435_i: Formylmethanofuran:(acceptor) oxidoreductase | 4 H(+) + methanofuranate(4-) + CO(2) + AH2 <-> N-formylmethanofuran(5-) + H2O + an oxidized electron acceptor | intracellular | 1.2.99.5 | RoseRS_1795 or MetaCyc_GH5Z_1821_MONOMER | -
MNXR17801_i: R08060 | N-formylmethanofuran(5-) + H2O <-> methanofuranate(4-) + formate | intracellular | 1.2.99.5 | RoseRS_1795 | -
MNXR6148_i: formate:NADP+ oxidoreductase | formate + NADP(+) <-> CO(2) + NADPH | intracellular | 1.2.1.2, 1.2.1.43 | MetaCyc_GH5Z_2267_MONOMER | -
MNXR55556_i: L-glutamate:coenzyme F420-0 ligase (GDP-forming) | H(+) + F420-0(2-) + GTP + L-glutamate <-> H(+) + coenzyme F420-1(3-) + GDP(2-) + phosphate | intracellular | 6.3.2.31 | RoseRS_1136 | -
MNXR55557_i: L-glutamate:coenzyme F420-1 ligase (GDP-forming) | H(+) + coenzyme F420-1(3-) + GTP + L-glutamate <-> H(+) + GDP(2-) + coenzyme gamma-F420-2(4-) + phosphate | intracellular | 6.3.2.34 | RoseRS_1136 | -
MNXR4486_i: O-phospho-L-serine phosphohydrolase | H2O + O-phospho-L-serine <-> L-serine + phosphate | intracellular | 3.1.3.2, 3.1.3.26, 3.1.3.3, 3.1.3.8 | RoseRS_3902 or MetaCyc_GH5Z_3952_MONOMER | -
MNXR2619_i: 5,10-Methylenetetrahydrofolate:glycine hydroxymethyltransferase | (6R)-5,10-methylenetetrahydrofolate + H2O + glycine <-> L-serine + (6S)-5,6,7,8-tetrahydrofolate | intracellular | 2.1.2.1 | RoseRS_0389 or RoseRS_1526 or RoseRS_3708 or MetaCyc_GH5Z_391_MONOMER | -
MNXR18595_i: 5,10-methylenetetrahydromethanopterin:glycine hydroxymethyltransferase | H2O + glycine + 5,10-methylenetetrahydromethanopterin(3-) <-> L-serine + 5,6,7,8-tetrahydromethanopterin(3-) | intracellular | 2.1.2.-, 2.1.2.1 | RoseRS_0389 | -
MNXR5465_i: L-Serine:glyoxylate aminotransferase | L-serine + glyoxylate <-> glycine + 3-hydroxypyruvate | intracellular | 2.6.1.45 | RoseRS_0389 | -
MNXR4481_i: (R)-2-phospho-3-sulfolactate phosphohydrolase | (2R)-2-O-phosphonato-3-sulfonatolactate(4-) + H2O <-> (R)-3-sulfolactate + phosphate | intracellular | 3.1.3.71 | RoseRS_4350 or MetaCyc_GH5Z_4402_MONOMER | -
MNXR3262_i: (2S)-lactyl-2-diphospho-5'-guanosine:7,8-didemethyl-8-hydroxy-5-deazariboflavin lactylphosphotransferase | H(+) + GMP(3-) + F420-0(2-) <-> 7,8-didemethyl-8-hydroxy-5-deazariboflavin + L-lactyl-2-diphospho-5'-guanosine | intracellular | 2.7.8.28 | RoseRS_1138 or MetaCyc_GH5Z_1156_MONOMER | -
MNXR3325_i: GTP:2-phospho-L-lactate guanylyltransferase | H(+) + (2S)-2-phospholactate + GTP <-> diphosphate(3-) + L-lactyl-2-diphospho-5'-guanosine | intracellular | 2.7.7.68 | RoseRS_1139 | -
MNXR453_i: Acetate:CoA ligase (AMP-forming) | diphosphate(3-) + AMP + acetyl-CoA(4-) <-> CoA + acetate + ATP | intracellular | 6.2.1.1 | RoseRS_2003 or RoseRS_2004 or MetaCyc_GH5Z_2032_MONOMER or MetaCyc_GH5Z_2033_MONOMER or MetaCyc_GH5Z_1982_MONOMER | -
MNXR390_i: ATP:acetate phosphotransferase | acetyl phosphate(2-) + ADP <-> acetate + ATP | intracellular | 2.7.2.1, 2.7.2.15 | - | -
MNXR4502_i: acetyl-CoA:phosphate acetyltransferase | CoA + acetyl phosphate(2-) <-> acetyl-CoA(4-) + phosphate | intracellular | 2.3.1.8 | MetaCyc_GH5Z_1832_MONOMER | -
MNXR2064_i: S-(hydroxymethyl)glutathione synthase | formaldehyde + glutathione <-> S-(hydroxymethyl)glutathione(1-) | intracellular | 4.4.1.22 | - | -